One subsystem of Bacillota_E_sp_3 (MetabioinfomicsLab/Sanguineti_2025_code), a genome-scale metabolic model of an organism or community that the file does not name: 8 reactions and 2 genes.

1. ATP:pyruvate,phosphate phosphotransferase, EC 2.7.9.1
   ATP + Phosphate + Pyruvate → 2 H+ + AMP + PPi + Phosphoenolpyruvate  (cytosol)
   Genes: mca_mca_bin_173119_contig_131461_5889_3733
   KEGG R00206; MetaNetX MNXR103107

2. L-Aspartate:2-oxoglutarate aminotransferase, EC 2.6.1.1
   2-Oxoglutarate + L-Aspartate ⇌ Oxaloacetate + L-Glutamate  (cytosol)
   Genes: mca_mca_bin_173119_contig_78321_2739_1567
   KEGG R00355; MetaNetX MNXR96079

3. L-Phenylalanine:2-oxoglutarate aminotransferase, EC 2.6.1.1
   2-Oxoglutarate + L-Phenylalanine ⇌ L-Glutamate + Phenylpyruvate  (cytosol)
   Genes: mca_mca_bin_173119_contig_78321_2739_1567
   MetaNetX MNXR102631

4. L-Tyrosine:2-oxoglutarate aminotransferase, EC 2.6.1.1
   2-Oxoglutarate + L-Tyrosine ⇌ L-Glutamate + p-hydroxyphenylpyruvate  (cytosol)
   Genes: mca_mca_bin_173119_contig_78321_2739_1567
   KEGG R00734; MetaNetX MNXR105000

5. L-Cysteine:2-oxoglutarate aminotransferase, EC 2.6.1.1
   2-Oxoglutarate + L-Cysteine ⇌ L-Glutamate + Mercaptopyruvate  (cytosol)
   Genes: mca_mca_bin_173119_contig_78321_2739_1567
   KEGG R00895, R00896; MetaNetX MNXR96990

6. L-Cysteate:2-oxoglutarate aminotransferase, EC 2.6.1.1
   2-Oxoglutarate + L-Cysteate ⇌ L-Glutamate + 3-Sulfopyruvate  (cytosol)
   Genes: mca_mca_bin_173119_contig_78321_2739_1567
   KEGG R02433; MetaNetX MNXR95161

7. 3-Sulfino-L-alanine:2-oxoglutarate aminotransferase, EC 2.6.1.1
   2-Oxoglutarate + 3-Sulfinoalanine ⇌ L-Glutamate + 3-Sulfinopyruvate  (cytosol)
   Genes: mca_mca_bin_173119_contig_78321_2739_1567
   KEGG R02619; MetaNetX MNXR107620

8. L-erythro-4-Hydroxyglutamate:2-oxoglutarate aminotransferase, EC 2.6.1.1
   2-Oxoglutarate + (2S,4R)-2-amino-4-hydroxypentanedioate ⇌ L-Glutamate + (2R)-2-hydroxy-4-oxopentanedioate  (cytosol)
   Genes: mca_mca_bin_173119_contig_78321_2739_1567

Genes: mca_mca_bin_173119_contig_131461_5889_3733, mca_mca_bin_173119_contig_78321_2739_1567

Subsystem: C4 photosynthetic carbon assimilation cycle, NAD-ME type